Pathway: Biosynthesis of secondary metabolites - Hydrogenophaga sp. ANAO-22 (part 1 of 3)
KEGG pathway hyda01110
Organism: Hydrogenophaga sp. ANAO-22 (Prokaryotes > Bacteria > Betaproteobacteria > Hydrogenophaga)
Projected from a reference pathway through KEGG orthologs, so not all of it need apply to this organism.
Class: Pathway map

Valine/isoleucine biosynthesis, pyruvate => valine / 2-oxobutanoate => isoleucine (module M00019, complete in this genome):
1) Pyruvate <=> (S)-2-Acetolactate. (S)-2-Acetolactate + CO2 <=> 2 Pyruvate (R00226, EC 2.2.1.6). Catalysed by acetolactate synthase I/II/III large subunit: ABSY19_17090, ABSY19_24315, ABSY19_25435, ABSY19_27050; acetolactate synthase I/III small subunit: ilvN (ABSY19_27055).
2) (S)-2-Acetolactate <=> 3-Hydroxy-3-methyl-2-oxobutanoic acid (R05071, EC 1.1.1.86). Catalysed by ketol-acid reductoisomerase: ilvC (ABSY19_27060).
3) 3-Hydroxy-3-methyl-2-oxobutanoic acid <=> (R)-2,3-Dihydroxy-3-methylbutanoate. (R)-2,3-Dihydroxy-3-methylbutanoate + NADP+ <=> 3-Hydroxy-3-methyl-2-oxobutanoic acid + NADPH + H+ (R04440, EC 1.1.1.86). Catalysed by ketol-acid reductoisomerase: ilvC.
* Alternative to steps 2-3: (S)-2-Acetolactate => (R)-2,3-Dihydroxy-3-methylbutanoate. (R)-2,3-Dihydroxy-3-methylbutanoate + NADP+ <=> (S)-2-Acetolactate + NADPH + H+ (R04439, EC 1.1.1.86). Catalysed by ketol-acid reductoisomerase: ilvC.
4) (R)-2,3-Dihydroxy-3-methylbutanoate <=> 3-Methyl-2-oxobutanoic acid. (R)-2,3-Dihydroxy-3-methylbutanoate <=> 3-Methyl-2-oxobutanoic acid + H2O (R04441, EC 4.2.1.9). Catalysed by dihydroxy-acid dehydratase: ilvD (ABSY19_26435).
5) 3-Methyl-2-oxobutanoic acid <=> L-Valine. L-Valine + 2-Oxoglutarate <=> 3-Methyl-2-oxobutanoic acid + L-Glutamate (R01214, EC 2.6.1.42). Catalysed by branched-chain amino acid aminotransferase: ABSY19_12765.
6) New starting compound: 2-Oxobutanoate <=> (S)-2-Aceto-2-hydroxybutanoate. Pyruvate + 2-Oxobutanoate <=> (S)-2-Aceto-2-hydroxybutanoate + CO2 (R08648, EC 2.2.1.6). Catalysed by acetolactate synthase I/II/III large subunit: ABSY19_17090, ABSY19_24315, ABSY19_25435, ABSY19_27050; acetolactate synthase I/III small subunit: ilvN.
7) (S)-2-Aceto-2-hydroxybutanoate <=> (R)-3-Hydroxy-3-methyl-2-oxopentanoate (R05069, EC 1.1.1.86). Catalysed by ketol-acid reductoisomerase: ilvC.
8) (R)-3-Hydroxy-3-methyl-2-oxopentanoate <=> (R)-2,3-Dihydroxy-3-methylpentanoate. (R)-2,3-Dihydroxy-3-methylpentanoate + NADP+ <=> (R)-3-Hydroxy-3-methyl-2-oxopentanoate + NADPH + H+ (R05068, EC 1.1.1.86). Catalysed by ketol-acid reductoisomerase: ilvC.
9) (R)-2,3-Dihydroxy-3-methylpentanoate <=> (S)-3-Methyl-2-oxopentanoic acid. (R)-2,3-Dihydroxy-3-methylpentanoate <=> (S)-3-Methyl-2-oxopentanoic acid + H2O (R05070, EC 4.2.1.9). Catalysed by dihydroxy-acid dehydratase: ilvD.
10) (S)-3-Methyl-2-oxopentanoic acid <=> L-Isoleucine. L-Isoleucine + 2-Oxoglutarate <=> (S)-3-Methyl-2-oxopentanoic acid + L-Glutamate (R02199, EC 2.6.1.42). Catalysed by branched-chain amino acid aminotransferase: ABSY19_12765.

Heme biosynthesis, plants and bacteria, glutamate => heme (module M00121, complete in this genome):
1) L-Glutamate <=> L-Glutamyl-tRNA(Glu). tRNA(Glu) + L-Glutamate + ATP <=> L-Glutamyl-tRNA(Glu) + Diphosphate + AMP (R05578, EC 6.1.1.17). Catalysed by glutamyl-tRNA synthetase: gltX (ABSY19_06325).
2) L-Glutamyl-tRNA(Glu) <=> (S)-4-Amino-5-oxopentanoate. L-Glutamyl-tRNA(Glu) + NADPH + H+ <=> (S)-4-Amino-5-oxopentanoate + tRNA(Glu) + NADP+ (R04109, EC 1.2.1.70). Catalysed by glutamyl-tRNA reductase: hemA (ABSY19_08430).
3) (S)-4-Amino-5-oxopentanoate <=> 5-Aminolevulinate. 5-Aminolevulinate <=> (S)-4-Amino-5-oxopentanoate (R02272, EC 5.4.3.8). Catalysed by glutamate-1-semialdehyde 2,1-aminomutase: ABSY19_04880, ABSY19_13915, ABSY19_14765, ABSY19_17120, hemL (ABSY19_19130).
4) 5-Aminolevulinate <=> Porphobilinogen. 2 5-Aminolevulinate <=> Porphobilinogen + 2 H2O (R00036, EC 4.2.1.24). Catalysed by porphobilinogen synthase: hemB (ABSY19_12650).
5) Porphobilinogen <=> Hydroxymethylbilane. 4 Porphobilinogen + H2O <=> Hydroxymethylbilane + 4 Ammonia (R00084, EC 2.5.1.61). Catalysed by hydroxymethylbilane synthase: hemC (ABSY19_07270).
6) Hydroxymethylbilane <=> Uroporphyrinogen III. Hydroxymethylbilane <=> Uroporphyrinogen III + H2O (R03165, EC 4.2.1.75). Catalysed by uroporphyrinogen-III synthase: ABSY19_07265; uroporphyrinogen III methyltransferase / synthase: ABSY19_07260.
7) Uroporphyrinogen III <=> Coproporphyrinogen III. Uroporphyrinogen III <=> Coproporphyrinogen III + 4 CO2 (R03197, EC 4.1.1.37). Catalysed by uroporphyrinogen decarboxylase: hemE (ABSY19_11125).
8) Coproporphyrinogen III <=> Protoporphyrinogen IX. Coproporphyrinogen III + Oxygen <=> Protoporphyrinogen IX + 2 CO2 + 2 H2O (R03220, EC 1.3.3.3). Catalysed by coproporphyrinogen III oxidase: hemF (ABSY19_27820). Alternatively: Coproporphyrinogen III + 2 S-Adenosyl-L-methionine <=> Protoporphyrinogen IX + 2 CO2 + 2 L-Methionine + 2 5'-Deoxyadenosine (R06895, EC 1.3.98.3). Catalysed by oxygen-independent coproporphyrinogen III oxidase: hemN (ABSY19_26600).
9) Protoporphyrinogen IX => Protoporphyrin. Protoporphyrinogen IX + 3 Acceptor <=> Protoporphyrin + 3 Reduced acceptor (R12605, EC 1.3.99.-). Catalysed by protoporphyrinogen IX oxidase: ABSY19_12640.
10) Protoporphyrin <=> Heme. Protoporphyrin + Fe2+ <=> Heme + 2 H+ (R00310, EC 4.98.1.1). Catalysed by protoporphyrin/coproporphyrin ferrochelatase: hemH (ABSY19_02595).

Histidine biosynthesis, PRPP => histidine (module M00026, complete in this genome):
1) 5-Phospho-alpha-D-ribose 1-diphosphate <=> 1-(5-Phospho-D-ribosyl)-ATP. 1-(5-Phospho-D-ribosyl)-ATP + Diphosphate <=> ATP + 5-Phospho-alpha-D-ribose 1-diphosphate (R01071, EC 2.4.2.17). Catalysed by ATP phosphoribosyltransferase: hisG (ABSY19_08710); ATP phosphoribosyltransferase regulatory subunit: ABSY19_01400.
2) 1-(5-Phospho-D-ribosyl)-ATP <=> Phosphoribosyl-AMP. 1-(5-Phospho-D-ribosyl)-ATP + H2O <=> Phosphoribosyl-AMP + Diphosphate (R04035, EC 3.6.1.31). Catalysed by phosphoribosyl-ATP pyrophosphohydrolase: ABSY19_08665.
3) Phosphoribosyl-AMP <=> 5-(5-Phospho-D-ribosylaminoformimino)-1-(5-phosphoribosyl)-imidazole-4-carboxamide. Phosphoribosyl-AMP + H2O <=> 5-(5-Phospho-D-ribosylaminoformimino)-1-(5-phosphoribosyl)-imidazole-4-carboxamide (R04037, EC 3.5.4.19). Catalysed by phosphoribosyl-AMP cyclohydrolase: hisI (ABSY19_08670).
4) 5-(5-Phospho-D-ribosylaminoformimino)-1-(5-phosphoribosyl)-imidazole-4-carboxamide <=> N-(5'-Phospho-D-1'-ribulosylformimino)-5-amino-1-(5''-phospho-D-ribosyl)-4-imidazolecarboxamide (R04640, EC 5.3.1.16). Catalysed by phosphoribosylformimino-5-aminoimidazole carboxamide ribotide isomerase: hisA (ABSY19_08685).
5) N-(5'-Phospho-D-1'-ribulosylformimino)-5-amino-1-(5''-phospho-D-ribosyl)-4-imidazolecarboxamide <=> D-erythro-1-(Imidazol-4-yl)glycerol 3-phosphate. N-(5'-Phospho-D-1'-ribulosylformimino)-5-amino-1-(5''-phospho-D-ribosyl)-4-imidazolecarboxamide + L-Glutamine <=> D-erythro-1-(Imidazol-4-yl)glycerol 3-phosphate + 1-(5'-Phosphoribosyl)-5-amino-4-imidazolecarboxamide + L-Glutamate (R04558, EC 4.3.2.10). Catalysed by imidazole glycerol-phosphate synthase subunit HisF: hisF (ABSY19_08680), ABSY19_12895; imidazole glycerol-phosphate synthase subunit HisH: hisH (ABSY19_08690), hisH (ABSY19_12890).
6) D-erythro-1-(Imidazol-4-yl)glycerol 3-phosphate <=> 3-(Imidazol-4-yl)-2-oxopropyl phosphate. D-erythro-1-(Imidazol-4-yl)glycerol 3-phosphate <=> 3-(Imidazol-4-yl)-2-oxopropyl phosphate + H2O (R03457, EC 4.2.1.19). Catalysed by imidazoleglycerol-phosphate dehydratase: hisB (ABSY19_08695).
7) 3-(Imidazol-4-yl)-2-oxopropyl phosphate <=> L-Histidinol phosphate. L-Histidinol phosphate + 2-Oxoglutarate <=> 3-(Imidazol-4-yl)-2-oxopropyl phosphate + L-Glutamate (R03243, EC 2.6.1.9). Catalysed by histidinol-phosphate aminotransferase: hisC (ABSY19_08700), ABSY19_09780, ABSY19_25595.
8) L-Histidinol phosphate <=> L-Histidinol. Reaction R03013. No gene is listed for this step.
9) L-Histidinol <=> L-Histidinal. L-Histidinol + NAD+ <=> L-Histidinal + NADH + H+ (R03012, EC 1.1.1.23). Catalysed by histidinol dehydrogenase: hisD (ABSY19_08705).
10) L-Histidinal <=> L-Histidine. L-Histidinal + H2O + NAD+ <=> L-Histidine + NADH + H+ (R01163, EC 1.1.1.23). Catalysed by histidinol dehydrogenase: hisD.

Tryptophan biosynthesis, chorismate => tryptophan (module M00023, complete in this genome):
1) Chorismate <=> Anthranilate. Chorismate + Ammonia <=> Anthranilate + Pyruvate + H2O (R00985, EC 4.1.3.27). Catalysed by anthranilate synthase component I: trpE (ABSY19_11360); anthranilate synthase component II: ABSY19_11355. Alternatively: Chorismate + L-Glutamine <=> Anthranilate + Pyruvate + L-Glutamate (R00986, EC 4.1.3.27). Catalysed by anthranilate synthase component I: trpE; anthranilate synthase component II: ABSY19_11355.
2) Anthranilate <=> N-(5-Phospho-D-ribosyl)anthranilate. N-(5-Phospho-D-ribosyl)anthranilate + Diphosphate <=> Anthranilate + 5-Phospho-alpha-D-ribose 1-diphosphate (R01073, EC 2.4.2.18). Catalysed by anthranilate phosphoribosyltransferase: trpD (ABSY19_11340).
3) N-(5-Phospho-D-ribosyl)anthranilate <=> 1-(2-Carboxyphenylamino)-1-deoxy-D-ribulose 5-phosphate (R03509, EC 5.3.1.24). Catalysed by phosphoribosylanthranilate isomerase: ABSY19_22165.
4) 1-(2-Carboxyphenylamino)-1-deoxy-D-ribulose 5-phosphate <=> Indoleglycerol phosphate. 1-(2-Carboxyphenylamino)-1-deoxy-D-ribulose 5-phosphate <=> Indoleglycerol phosphate + CO2 + H2O (R03508, EC 4.1.1.48). Catalysed by indole-3-glycerol phosphate synthase: trpC (ABSY19_11335).
5) Indoleglycerol phosphate <=> L-Tryptophan. L-Serine + Indoleglycerol phosphate <=> L-Tryptophan + D-Glyceraldehyde 3-phosphate + H2O (R02722, EC 4.2.1.20). Catalysed by tryptophan synthase alpha chain: trpA (ABSY19_22155); tryptophan synthase beta chain: trpB (ABSY19_22160).

Glyoxylate cycle (module M00012, complete in this genome):
1) Acetyl-CoA + Oxaloacetate <=> Citrate. Citrate + CoA <=> Acetyl-CoA + H2O + Oxaloacetate (R00351, EC 2.3.3.1). Catalysed by citrate synthase: ABSY19_07975, ABSY19_20950, ABSY19_22210, ABSY19_23415.
2) Citrate <=> cis-Aconitate. Citrate <=> cis-Aconitate + H2O (R01325, EC 4.2.1.3). Catalysed by aconitate hydratase 2 / 2-methylisocitrate dehydratase: acnB (ABSY19_22255); aconitate hydratase A / 2-methylisocitrate dehydratase: acnA (ABSY19_22290).
3) cis-Aconitate <=> Isocitrate. Isocitrate <=> cis-Aconitate + H2O (R01900, EC 4.2.1.3). Catalysed by aconitate hydratase 2 / 2-methylisocitrate dehydratase: acnB; aconitate hydratase A / 2-methylisocitrate dehydratase: acnA.
4) Isocitrate <=> Glyoxylate. Isocitrate <=> Succinate + Glyoxylate (R00479, EC 4.1.3.1). Catalysed by isocitrate/methylisocitrate lyase: aceA (ABSY19_26615).
5) Acetyl-CoA + Glyoxylate <=> (S)-Malate. (S)-Malate + CoA <=> Acetyl-CoA + H2O + Glyoxylate (R00472, EC 2.3.3.9). Catalysed by malate synthase: ABSY19_11680.
6) (S)-Malate <=> Oxaloacetate. (S)-Malate + NAD+ <=> Oxaloacetate + NADH + H+ (R00342, EC 1.1.1.37). Catalysed by malate dehydrogenase: ABSY19_22245.

Threonine biosynthesis, aspartate => homoserine => threonine (module M00018, complete in this genome):
1) L-Aspartate <=> 4-Phospho-L-aspartate. ATP + L-Aspartate <=> ADP + 4-Phospho-L-aspartate (R00480, EC 2.7.2.4). Catalysed by aspartate kinase: ABSY19_02720.
2) 4-Phospho-L-aspartate <=> L-Aspartate 4-semialdehyde. L-Aspartate 4-semialdehyde + Orthophosphate + NADP+ <=> 4-Phospho-L-aspartate + NADPH + H+ (R02291, EC 1.2.1.11). Catalysed by aspartate-semialdehyde dehydrogenase: asd (ABSY19_22180).
3) L-Aspartate 4-semialdehyde <=> L-Homoserine. L-Homoserine + NAD+ <=> L-Aspartate 4-semialdehyde + NADH + H+ (R01773, EC 1.1.1.3). Catalysed by homoserine dehydrogenase: ABSY19_20070, ABSY19_25305. Alternatively: L-Homoserine + NADP+ <=> L-Aspartate 4-semialdehyde + NADPH + H+ (R01775, EC 1.1.1.3). Catalysed by homoserine dehydrogenase: ABSY19_20070, ABSY19_25305.
4) L-Homoserine <=> O-Phospho-L-homoserine. ATP + L-Homoserine <=> ADP + O-Phospho-L-homoserine (R01771, EC 2.7.1.39). Catalysed by homoserine kinase type II: ABSY19_04840.
5) O-Phospho-L-homoserine <=> L-Threonine. O-Phospho-L-homoserine + H2O <=> L-Threonine + Orthophosphate (R01466, EC 4.2.3.1). Catalysed by threonine synthase: thrC (ABSY19_25310).

Pantothenate biosynthesis, valine/L-aspartate => pantothenate (module M00119, complete in this genome):
1) L-Valine <=> 3-Methyl-2-oxobutanoic acid. Reaction R01214 (ABSY19_12765), as in step 5 of module M00019.
2) 3-Methyl-2-oxobutanoic acid <=> 2-Dehydropantoate. 5,10-Methylenetetrahydrofolate + 3-Methyl-2-oxobutanoic acid + H2O <=> Tetrahydrofolate + 2-Dehydropantoate (R01226, EC 2.1.2.11). Catalysed by 3-methyl-2-oxobutanoate hydroxymethyltransferase: panB (ABSY19_08200).
3) 2-Dehydropantoate <=> (R)-Pantoate. (R)-Pantoate + NADP+ <=> 2-Dehydropantoate + NADPH + H+ (R02472, EC 1.1.1.169). Catalysed by 2-dehydropantoate 2-reductase: ABSY19_12695.
4) New starting compound: L-Aspartate <=> beta-Alanine. L-Aspartate <=> beta-Alanine + CO2 (R00489, EC 4.1.1.11). Catalysed by aspartate 1-decarboxylase: panD (ABSY19_15760), panD (ABSY19_20960).
5) (R)-Pantoate + beta-Alanine <=> Pantothenate. ATP + (R)-Pantoate + beta-Alanine <=> AMP + Diphosphate + Pantothenate (R02473, EC 6.3.2.1). Catalysed by pantoate--beta-alanine ligase: panC (ABSY19_08205).

Leucine biosynthesis, 2-oxoisovalerate => 2-oxoisocaproate (module M00432, complete in this genome):
1) 3-Methyl-2-oxobutanoic acid + Acetyl-CoA <=> alpha-Isopropylmalate. alpha-Isopropylmalate + CoA <=> Acetyl-CoA + 3-Methyl-2-oxobutanoic acid + H2O (R01213, EC 2.3.3.13). Catalysed by 2-isopropylmalate synthase: leuA (ABSY19_27070), ABSY19_27075.
2) alpha-Isopropylmalate <=> (2R,3S)-3-Isopropylmalate. alpha-Isopropylmalate <=> 2-Isopropylmaleate + H2O (R03968, EC 4.2.1.33). Catalysed by 3-isopropylmalate/(R)-2-methylmalate dehydratase large subunit: leuC (ABSY19_22200); 3-isopropylmalate/(R)-2-methylmalate dehydratase small subunit: leuD (ABSY19_22190). Then: (2R,3S)-3-Isopropylmalate <=> 2-Isopropylmaleate + H2O (R04001, EC 4.2.1.33). Catalysed by 3-isopropylmalate/(R)-2-methylmalate dehydratase large subunit: leuC; 3-isopropylmalate/(R)-2-methylmalate dehydratase small subunit: leuD.
3) (2R,3S)-3-Isopropylmalate => 4-Methyl-2-oxopentanoate. (2R,3S)-3-Isopropylmalate + NAD+ <=> (2S)-2-Isopropyl-3-oxosuccinate + NADH + H+ (R04426, EC 1.1.1.85). Catalysed by 3-isopropylmalate dehydrogenase: leuB (ABSY19_22185). Then: 4-Methyl-2-oxopentanoate + CO2 <=> (2S)-2-Isopropyl-3-oxosuccinate (R01652). Non-enzymatic.

dTDP-L-Rha biosynthesis, Glc-1P => dTDP-L-Rha (module M00793, complete in this genome):
1) D-Glucose 1-phosphate <=> dTDP-glucose. dTTP + D-Glucose 1-phosphate <=> Diphosphate + dTDP-glucose (R02328, EC 2.7.7.24). Catalysed by glucose-1-phosphate thymidylyltransferase: rfbA (ABSY19_12830).
2) dTDP-glucose <=> dTDP-4-oxo-6-deoxy-D-glucose. dTDP-glucose <=> dTDP-4-oxo-6-deoxy-D-glucose + H2O (R06513, EC 4.2.1.46). Catalysed by dTDP-glucose 4,6-dehydratase: rfbB (ABSY19_12815).
3) dTDP-4-oxo-6-deoxy-D-glucose <=> dTDP-4-dehydro-beta-L-rhamnose (R06514, EC 5.1.3.13). Catalysed by dTDP-4-dehydrorhamnose 3,5-epimerase: rfbC (ABSY19_12835).
4) dTDP-4-dehydro-beta-L-rhamnose <=> dTDP-L-rhamnose. dTDP-L-rhamnose + NADP+ <=> dTDP-4-dehydro-beta-L-rhamnose + NADPH + H+ (R02777, EC 1.1.1.133). Catalysed by dTDP-4-dehydrorhamnose reductase: rfbD (ABSY19_12825).

Phenylalanine biosynthesis, chorismate => phenylpyruvate => phenylalanine (module M00024, complete in this genome):
1) Chorismate <=> Prephenate (R01715, EC 5.4.99.5). Catalysed by chorismate mutase / prephenate dehydratase: pheA (ABSY19_03510).
2) Prephenate <=> Phenylpyruvate. Prephenate <=> Phenylpyruvate + H2O + CO2 (R01373, EC 4.2.1.51). Catalysed by chorismate mutase / prephenate dehydratase: pheA.
3) Phenylpyruvate <=> L-Phenylalanine. L-Phenylalanine + 2-Oxoglutarate <=> Phenylpyruvate + L-Glutamate (R00694, EC 2.6.1.57, 2.6.1.9). Catalysed by histidinol-phosphate aminotransferase: hisC, ABSY19_09780, ABSY19_25595; aromatic-amino-acid transaminase: ABSY19_00990.

Cysteine biosynthesis, serine => cysteine (module M00021, complete in this genome):
1) L-Serine <=> O-Acetyl-L-serine. L-Serine + Acetyl-CoA <=> O-Acetyl-L-serine + CoA (R00586, EC 2.3.1.30). Catalysed by serine O-acetyltransferase: epsC (ABSY19_02420), cysE (ABSY19_23845).
2) O-Acetyl-L-serine + Hydrogen sulfide <=> L-Cysteine. O-Acetyl-L-serine + Hydrogen sulfide <=> L-Cysteine + Acetate (R00897, EC 2.5.1.47). Catalysed by cysteine synthase: ABSY19_24095.

Photorespiration (module M00532, partly present):
1) D-Ribulose 1,5-bisphosphate <=> 2-Phosphoglycolate + 3-Phospho-D-glycerate. Reaction R03140. No gene is listed for this step.
2) 2-Phosphoglycolate <=> Glycolate. 2-Phosphoglycolate + H2O <=> Glycolate + Orthophosphate (R01334, EC 3.1.3.18). Catalysed by phosphoglycolate phosphatase: gph (ABSY19_11375), ABSY19_21990.
3) Glycolate + Oxygen <=> Glyoxylate + Hydrogen peroxide (R00475, EC 1.1.3.15). Catalysed by glycolate dehydrogenase FAD-linked subunit: ABSY19_16535; glycolate dehydrogenase FAD-binding subunit: glcE (ABSY19_13190); glycolate dehydrogenase iron-sulfur subunit: glcF (ABSY19_13185).
4) Hydrogen peroxide <=> Oxygen. 2 Hydrogen peroxide <=> Oxygen + 2 H2O (R00009, EC 1.11.1.6). Catalysed by catalase: ABSY19_04500, ABSY19_05525.
5) From the product of step 3: Glyoxylate + L-Glutamate <=> 2-Oxoglutarate + Glycine. Glycine + 2-Oxoglutarate <=> Glyoxylate + L-Glutamate (R00372, EC 2.6.1.44, 2.6.1.-). Catalysed by alanine-glyoxylate transaminase / serine-glyoxylate transaminase / serine-pyruvate transaminase: ABSY19_17105; 2-aminoadipate transaminase: ABSY19_11045, ABSY19_25640.
* Alternative to step 5: Glyoxylate => Glycine. L-Alanine + Glyoxylate <=> Pyruvate + Glycine (R00369, EC 2.6.1.44, 2.6.1.-). Catalysed by alanine-glyoxylate transaminase / serine-glyoxylate transaminase / serine-pyruvate transaminase: ABSY19_17105; 2-aminoadipate transaminase: ABSY19_11045, ABSY19_25640.
6) Glycine <=> L-Serine. 5,10-Methylenetetrahydrofolate + Glycine + H2O <=> Tetrahydrofolate + L-Serine (R00945, EC 2.1.2.1). Catalysed by glycine hydroxymethyltransferase: glyA (ABSY19_02795).
7) L-Serine + Glyoxylate <=> Hydroxypyruvate + Glycine (R00588, EC 2.6.1.45). Catalysed by alanine-glyoxylate transaminase / serine-glyoxylate transaminase / serine-pyruvate transaminase: ABSY19_17105.
8) Hydroxypyruvate <=> D-Glycerate. D-Glycerate + NAD+ <=> Hydroxypyruvate + NADH + H+ (R01388, EC 1.1.1.81). Catalysed by glyoxylate/hydroxypyruvate/2-ketogluconate reductase: ABSY19_17325, ABSY19_24790. Alternatively: D-Glycerate + NADP+ <=> Hydroxypyruvate + NADPH + H+ (R01392, EC 1.1.1.79, 1.1.1.81). Catalysed by glyoxylate/hydroxypyruvate/2-ketogluconate reductase: ABSY19_17325, ABSY19_24790.
9) D-Glycerate <=> 3-Phospho-D-glycerate. Reaction R01514. No gene is listed for this step.
10) From the product of step 7: Glycine <=> Ammonia. Glycine + Tetrahydrofolate + NAD+ <=> 5,10-Methylenetetrahydrofolate + Ammonia + CO2 + NADH + H+ (R01221, EC 1.4.1.27). Catalysed by glycine cleavage system P protein (glycine dehydrogenase): gcvP (ABSY19_03110); dihydrolipoyl dehydrogenase: lpdA (ABSY19_01510), lpdA (ABSY19_01570); glycine cleavage system T protein (aminomethyltransferase): gcvT (ABSY19_03100); glycine cleavage system H protein: gcvH (ABSY19_03105), ABSY19_03985.

C5 isoprenoid biosynthesis, non-mevalonate pathway (module M00096, partly present):
1) D-Glyceraldehyde 3-phosphate + Pyruvate <=> 1-Deoxy-D-xylulose 5-phosphate. Pyruvate + D-Glyceraldehyde 3-phosphate <=> 1-Deoxy-D-xylulose 5-phosphate + CO2 (R05636, EC 2.2.1.7). Catalysed by 1-deoxy-D-xylulose-5-phosphate synthase: dxs (ABSY19_04785).
2) 1-Deoxy-D-xylulose 5-phosphate <=> 2-C-Methyl-D-erythritol 4-phosphate. 2-C-Methyl-D-erythritol 4-phosphate + NADP+ <=> 1-Deoxy-D-xylulose 5-phosphate + NADPH + H+ (R05688, EC 1.1.1.267). Catalysed by 1-deoxy-D-xylulose-5-phosphate reductoisomerase: ispC (ABSY19_01665).
3) 2-C-Methyl-D-erythritol 4-phosphate <=> 4-(Cytidine 5'-diphospho)-2-C-methyl-D-erythritol. 2-C-Methyl-D-erythritol 4-phosphate + CTP <=> 4-(Cytidine 5'-diphospho)-2-C-methyl-D-erythritol + Diphosphate (R05633, EC 2.7.7.60). Catalysed by 2-C-methyl-D-erythritol 4-phosphate cytidylyltransferase: ispD (ABSY19_01790).
4) 4-(Cytidine 5'-diphospho)-2-C-methyl-D-erythritol <=> 2-Phospho-4-(cytidine 5'-diphospho)-2-C-methyl-D-erythritol. 4-(Cytidine 5'-diphospho)-2-C-methyl-D-erythritol + ATP <=> 2-Phospho-4-(cytidine 5'-diphospho)-2-C-methyl-D-erythritol + ADP (R05634, EC 2.7.1.148). Catalysed by 4-diphosphocytidyl-2-C-methyl-D-erythritol kinase: ispE (ABSY19_20160).
5) 2-Phospho-4-(cytidine 5'-diphospho)-2-C-methyl-D-erythritol <=> 2-C-Methyl-D-erythritol 2,4-cyclodiphosphate. 2-Phospho-4-(cytidine 5'-diphospho)-2-C-methyl-D-erythritol <=> 2-C-Methyl-D-erythritol 2,4-cyclodiphosphate + CMP (R05637, EC 4.6.1.12). Catalysed by 2-C-methyl-D-erythritol 2,4-cyclodiphosphate synthase: ispF (ABSY19_01785).
6) 2-C-Methyl-D-erythritol 2,4-cyclodiphosphate <=> 1-Hydroxy-2-methyl-2-butenyl 4-diphosphate. 2-C-Methyl-D-erythritol 2,4-cyclodiphosphate + 2 Reduced ferredoxin <=> 1-Hydroxy-2-methyl-2-butenyl 4-diphosphate + H2O + 2 Oxidized ferredoxin (R08689, EC 1.17.7.1). Catalysed by (E)-4-hydroxy-3-methylbut-2-enyl-diphosphate synthase: ispG (ABSY19_01450). Alternatively: 1-Hydroxy-2-methyl-2-butenyl 4-diphosphate + H2O + Oxidized flavodoxin <=> 2-C-Methyl-D-erythritol 2,4-cyclodiphosphate + Reduced flavodoxin (R10859, EC 1.17.7.3). Catalysed by (E)-4-hydroxy-3-methylbut-2-enyl-diphosphate synthase: ispG.
7) 1-Hydroxy-2-methyl-2-butenyl 4-diphosphate <=> Isopentenyl diphosphate. 1-Hydroxy-2-methyl-2-butenyl 4-diphosphate + 2 Reduced ferredoxin + 2 H+ <=> Isopentenyl diphosphate + 2 Oxidized ferredoxin + H2O (R05884, EC 1.17.7.4). Catalysed by 4-hydroxy-3-methylbut-2-en-1-yl diphosphate reductase: ispH (ABSY19_08005).
8) Isopentenyl diphosphate <=> Dimethylallyl diphosphate. Reaction R01123. No gene is listed for this step.

Lysine biosynthesis, DAP aminotransferase pathway, aspartate => lysine (module M00527, partly present):
1) L-Aspartate <=> 4-Phospho-L-aspartate. Reaction R00480 (ABSY19_02720), as in step 1 of module M00018.
2) 4-Phospho-L-aspartate <=> L-Aspartate 4-semialdehyde. Reaction R02291 (asd), as in step 2 of module M00018.
3) L-Aspartate 4-semialdehyde <=> (2S,4S)-4-Hydroxy-2,3,4,5-tetrahydrodipicolinate. L-Aspartate 4-semialdehyde + Pyruvate <=> (2S,4S)-4-Hydroxy-2,3,4,5-tetrahydrodipicolinate + H2O (R10147, EC 4.3.3.7). Catalysed by 4-hydroxy-tetrahydrodipicolinate synthase: dapA (ABSY19_04735), ABSY19_05150, ABSY19_11535, ABSY19_13245.
4) (2S,4S)-4-Hydroxy-2,3,4,5-tetrahydrodipicolinate <=> 2,3,4,5-Tetrahydrodipicolinate. 2,3,4,5-Tetrahydrodipicolinate + NAD+ + H2O <=> (2S,4S)-4-Hydroxy-2,3,4,5-tetrahydrodipicolinate + NADH + H+ (R04198, EC 1.17.1.8). Catalysed by 4-hydroxy-tetrahydrodipicolinate reductase: dapB (ABSY19_15825). Alternatively: 2,3,4,5-Tetrahydrodipicolinate + NADP+ + H2O <=> (2S,4S)-4-Hydroxy-2,3,4,5-tetrahydrodipicolinate + NADPH + H+ (R04199, EC 1.17.1.8). Catalysed by 4-hydroxy-tetrahydrodipicolinate reductase: dapB.
5) 2,3,4,5-Tetrahydrodipicolinate <=> LL-2,6-Diaminoheptanedioate. Reaction R07613. No gene is listed for this step.
6) LL-2,6-Diaminoheptanedioate <=> meso-2,6-Diaminoheptanedioate (R02735, EC 5.1.1.7). Catalysed by diaminopimelate epimerase: dapF (ABSY19_18620).
7) meso-2,6-Diaminoheptanedioate <=> L-Lysine. meso-2,6-Diaminoheptanedioate <=> L-Lysine + CO2 (R00451, EC 4.1.1.20). Catalysed by diaminopimelate decarboxylase: lysA (ABSY19_08840).

Riboflavin biosynthesis, plants and bacteria, GTP => riboflavin/FMN/FAD (module M00125, partly present):
1) GTP <=> 2,5-Diamino-6-(5-phospho-D-ribosylamino)pyrimidin-4(3H)-one. GTP + 4 H2O <=> Formate + 2,5-Diamino-6-(5-phospho-D-ribosylamino)pyrimidin-4(3H)-one + 2 Orthophosphate (R00425, EC 3.5.4.25). Catalysed by 3,4-dihydroxy 2-butanone 4-phosphate synthase / GTP cyclohydrolase II: ribBA (ABSY19_02870).
2) 2,5-Diamino-6-(5-phospho-D-ribosylamino)pyrimidin-4(3H)-one <=> 5-Amino-6-(5'-phosphoribosylamino)uracil. 2,5-Diamino-6-(5-phospho-D-ribosylamino)pyrimidin-4(3H)-one + H2O <=> 5-Amino-6-(5'-phosphoribosylamino)uracil + Ammonia (R03459, EC 3.5.4.26). Catalysed by diaminohydroxyphosphoribosylaminopyrimidine deaminase / 5-amino-6-(5-phosphoribosylamino)uracil reductase: ribD (ABSY19_02835).
3) 5-Amino-6-(5'-phosphoribosylamino)uracil <=> 5-Amino-6-(5'-phospho-D-ribitylamino)uracil. 5-Amino-6-(5'-phospho-D-ribitylamino)uracil + NADP+ <=> 5-Amino-6-(5'-phosphoribosylamino)uracil + NADPH + H+ (R03458, EC 1.1.1.193). Catalysed by diaminohydroxyphosphoribosylaminopyrimidine deaminase / 5-amino-6-(5-phosphoribosylamino)uracil reductase: ribD.
4) 5-Amino-6-(5'-phospho-D-ribitylamino)uracil <=> 5-Amino-6-(1-D-ribitylamino)uracil. 5-Amino-6-(5'-phospho-D-ribitylamino)uracil + H2O <=> 5-Amino-6-(1-D-ribitylamino)uracil + Orthophosphate (R07280, EC 3.1.3.104). Catalysed by FMN hydrolase / 5-amino-6-(5-phospho-D-ribitylamino)uracil phosphatase: ABSY19_02590.
5) New starting compound: D-Ribulose 5-phosphate <=> L-3,4-Dihydroxybutan-2-one 4-phosphate. D-Ribulose 5-phosphate <=> L-3,4-Dihydroxybutan-2-one 4-phosphate + Formate (R07281, EC 4.1.99.12). Catalysed by 3,4-dihydroxy 2-butanone 4-phosphate synthase / GTP cyclohydrolase II: ribBA.
6) 5-Amino-6-(1-D-ribitylamino)uracil + L-3,4-Dihydroxybutan-2-one 4-phosphate <=> 6,7-Dimethyl-8-(D-ribityl)lumazine. 5-Amino-6-(1-D-ribitylamino)uracil + L-3,4-Dihydroxybutan-2-one 4-phosphate <=> 6,7-Dimethyl-8-(D-ribityl)lumazine + 2 H2O + Orthophosphate (R04457, EC 2.5.1.78). Catalysed by 6,7-dimethyl-8-ribityllumazine synthase: ribH (ABSY19_02875), ABSY19_08290.
7) 6,7-Dimethyl-8-(D-ribityl)lumazine <=> Riboflavin. 2 6,7-Dimethyl-8-(D-ribityl)lumazine <=> Riboflavin + 5-Amino-6-(1-D-ribitylamino)uracil (R00066, EC 2.5.1.9). Catalysed by riboflavin synthase: ABSY19_02865.
8) Riboflavin <=> FMN. Reaction R00549. No gene is listed for this step.
